KBase model GCF_000305935.1: Ubiquinone and other terpenoid-quinone biosynthesis
Organism: Thermacetogenium phaeum DSM 12270
11 reactions and 3 genes.
The model file names no subsystems; reactions are grouped by the subsystem or pathway that their identifiers have in BiGG, VMH, KEGG or MetaCyc, so a group may be only a fragment of its pathway.

1. L-Tyrosine:2-oxoglutarate aminotransferase, EC 2.6.1.1, 2.6.1.5, 2.6.1.57
   2-Oxoglutarate + L-Tyrosine <=> L-Glutamate + p-hydroxyphenylpyruvate  (cytosol)
   Genes: TPH_RS07530

2. (1R,6R)-6-hydroxy-2-succinylcyclohexa-2,4-diene-1-carboxylate hydrolyase (2-succinylbenzoate-forming), EC 4.2.1.113
   SHCHC => H2O + Succinylbenzoate  (cytosol)

3. O-Succinylbenzoate:CoA ligase (AMP-forming), EC 6.2.1.26
   ATP + CoA + Succinylbenzoate => PPi + AMP + H+ + Succinylbenzoyl-CoA  (cytosol)

4. O-Succinylbenzoyl-CoA 1,4-dihydroxy-2-naphthoate-lyase, EC 4.1.3.36
   Succinylbenzoyl-CoA => CoA + 1-4-Dihydroxy-2-naphthoate  (cytosol)

5. all-trans-octaprenyl-diphosphate:4-hydroxybenzoate 3-octaprenyltransferase, EC 2.5.1.-, 2.5.1.39
   4-Hydroxybenzoate + Farnesylfarnesylgeraniol => PPi + H+ + 3-Octaprenyl-4-hydroxybenzoate  (cytosol)

6. 3-octaprenyl-4-hydroxybenzoate carboxy-lyase, EC 4.1.1.-
   H+ + 3-Octaprenyl-4-hydroxybenzoate => CO2 + 2-Octaprenylphenol  (cytosol)
   Genes: TPH_RS11910 or TPH_RS11885

7. Chorismate hydroxymutase, EC 5.4.4.2, 5.4.99.6
   Chorismate => Isochorismate  (cytosol)

8. S-adenosyl-L-methionine:3-(all-trans-octaprenyl)benzene-1,2-diol 2-O-methyltransferase, EC 2.1.1.222
   S-Adenosyl-L-methionine + 2-Octaprenyl-6-hydroxyphenol => S-Adenosyl-homocysteine + H+ + 2-Octaprenyl-6-methoxyphenol  (cytosol)

9. rxn03397_c0, EC 2.1.1.201
   S-Adenosyl-L-methionine + 2-Octaprenyl-6-methoxy-1,4-benzoquinone => S-Adenosyl-homocysteine + H+ + 2-Octaprenyl-3-methyl-6-methoxy-1,4-benzoquinone  (cytosol)

10. 2-Octaprenyl-3-methyl-6-methoxy-1,4-benzoquinone ,NADPH2:oxygen oxidoreductase, EC 1.14.13.-
   NADPH + O2 + H+ + 2-Octaprenyl-3-methyl-6-methoxy-1,4-benzoquinone => H2O + NADP + 2-Octaprenyl-3-methyl-5-hydroxy-6-methoxy-1,4-benzoquinone  (cytosol)

11. 3-demethylubiquinone-9 3-o-methyltransferase, EC 2.1.1.64
   S-Adenosyl-L-methionine + 2-Octaprenyl-3-methyl-5-hydroxy-6-methoxy-1,4-benzoquinone => S-Adenosyl-homocysteine + H+ + Ubiquinone-8  (cytosol)